# Cardiolipin Biosynthesis CL(14:0/14:0/16:0/23:0) (SMP0198852)

Organism: Homo sapiens
Category: Metabolic

## Summary
Cardiolipin (CL) is an important component of the inner mitochondrial membrane where it constitutes about 20% of the total lipid composition. It is essential for the optimal function of numerous enzymes that are involved in mitochondrial energy metabolism (Wikipedia). Cardiolipin biosynthesis occurs mainly in the mitochondria, but there also exists an alternative synthesis route for CDP-diacylglycerol that takes place in the endoplasmic reticulum. This second route may supplement this pathway. All membrane-localized enzymes are coloured dark green in the image. First, dihydroxyacetone phosphate (or glycerone phosphate) from glycolysis is used by the cytosolic enzyme glycerol-3-phosphate dehydrogenase [NAD(+)] to synthesize sn-glycerol 3-phosphate. Second, the mitochondrial outer membrane enzyme glycerol-3-phosphate acyltransferase esterifies an acyl-group to the sn-1 position of sn-glycerol 3-phosphate to form 1-acyl-sn-glycerol 3-phosphate (lysophosphatidic acid or LPA). Third, the enzyme 1-acyl-sn-glycerol-3-phosphate acyltransferase converts LPA into phosphatidic acid (PA or 1,2-diacyl-sn-glycerol 3-phosphate) by esterifying an acyl-group to the sn-2 position of the glycerol backbone. PA is then transferred to the inner mitochondrial membrane to continue cardiolipin synthesis. Fourth, magnesium-dependent phosphatidate cytidylyltransferase catalyzes the conversion of PA into CDP-diacylglycerol. Fifth, CDP-diacylglycerol--glycerol-3-phosphate 3-phosphatidyltransferase synthesizes phosphatidylglycerophosphate (PGP). Sixth, phosphatidylglycerophosphatase and protein-tyrosine phosphatase dephosphorylates PGP to form phosphatidylglycerol (PG). Last, cardiolipin synthase catalyzes the synthesis of cardiolipin by transferring a phosphatidyl group from a second CDP-diacylglycerol to PG. It requires a divalent metal cation cofactor.

## Reactions among these elements
1. Dihydroxyacetone phosphate + NADH => Glycerol 3-phosphate + NAD; enzyme: Glycerol-3-phosphate dehydrogenase [NAD(+)], cytoplasmic (GPD1)
2. CDP-DG(14:0/14:0) + Glycerol 3-phosphate => PGP(14:0/14:0) + Cytidine monophosphate; enzyme: CDP-diacylglycerol--glycerol-3-phosphate 3-phosphatidyltransferase, mitochondrial
3. Tetradecanoyl-CoA  + Glycerol 3-phosphate => Coenzyme A + LysoPA(14:0/0:0); enzyme: Glycerol-3-phosphate acyltransferase (GPAM), glycerol-3-phosphate acyltransferase
4. LysoPA(14:0/0:0) + Tetradecanoyl-CoA  => Coenzyme A + PA(14:0/14:0); enzyme: 1-Acyl-sn-glycerol-3-phosphate acyltransferase epsilon

## Proteins
Glycerol-3-phosphate dehydrogenase [NAD(+)], cytoplasmic (GPD1, P21695); 1-Acyl-sn-glycerol-3-phosphate acyltransferase epsilon (AGPAT5, Q9NUQ2); Phosphatidate cytidylyltransferase 2 (CDS2, O95674); CDP-diacylglycerol--glycerol-3-phosphate 3-phosphatidyltransferase, mitochondrial (PGS1, Q32NB8); Phosphatidylglycerophosphatase and protein-tyrosine phosphatase 1 (PTPMT1, Q8WUK0); Cardiolipin synthase (CRLS1, Q9UJA2); Glycerol-3-phosphate acyltransferase

## Genes in the diagram
GPAM

## Metabolites
CDP-DG(14:0/14:0); Coenzyme A; Cytidine monophosphate; Cytidine triphosphate; Dihydroxyacetone phosphate; Glycerol 3-phosphate; Hydrogen Ion; LysoPA(14:0/0:0); NAD; NADH; PA(14:0/14:0); PG(16:0/16:0); PGP(14:0/14:0); Phosphate; Pyrophosphate; Tetradecanoyl-CoA ; Water

## References
PMID 16678169, PMID 21173190, PMID 22409430, PMID 16460752, PMID 24549054, PMID 7772607, PMID 14702039, PMID 17974005